Ubiquinone and other terpenoid-quinone biosynthesis in Lacticaseibacillus nasuensis JCM 17158
Subsystem of Lactobacillus nasuensis JCM 17158 (Tjmoutinho/Lactobacillus), a genome-scale metabolic model of Lacticaseibacillus nasuensis JCM 17158. It holds 7 reactions and 3 genes.
The model file names no subsystems; reactions are grouped by the subsystem or pathway that their identifiers have in BiGG, VMH, KEGG or MetaCyc, so a group may be only a fragment of its pathway.

- 2-Oxoglutarate + L-Tyrosine ⇌ L-Glutamate + p-hydroxyphenylpyruvate in the cytosol. L-Tyrosine:2-oxoglutarate aminotransferase (EC 2.6.1.1, 2.6.1.5, 2.6.1.57), encoded by 1291734_._4_._peg_._1183 or 1291734_._4_._peg_._2145 or 1291734_._4_._peg_._528.
- S-Adenosyl-L-methionine + 2-Octaprenyl-6-methoxy-1,4-benzoquinone → S-Adenosyl-homocysteine + H+ + 2-Octaprenyl-3-methyl-6-methoxy-1,4-benzoquinone in the cytosol. rxn03397_c (EC 2.1.1.201), no gene assigned.
- NADPH + O2 + H+ + 2-Octaprenyl-3-methyl-6-methoxy-1,4-benzoquinone → H2O + NADP + 2-Octaprenyl-3-methyl-5-hydroxy-6-methoxy-1,4-benzoquinone in the cytosol. 2-Octaprenyl-3-methyl-6-methoxy-1,4-benzoquinone ,NADPH2:oxygen oxidoreductase (EC 1.14.13.-), no gene assigned.
- S-Adenosyl-L-methionine + 2-Octaprenyl-3-methyl-5-hydroxy-6-methoxy-1,4-benzoquinone → S-Adenosyl-homocysteine + H+ + Ubiquinone-8 in the cytosol. 3-demethylubiquinone-9 3-o-methyltransferase (EC 2.1.1.64), no gene assigned.
- S-Adenosyl-L-methionine + 2-Octaprenyl-6-hydroxyphenol → S-Adenosyl-homocysteine + H+ + 2-Octaprenyl-6-methoxyphenol in the cytosol. S-adenosyl-L-methionine:3-(all-trans-octaprenyl)benzene-1,2-diol 2-O-methyltransferase (EC 2.1.1.222), no gene assigned.
- 4-Hydroxybenzoate + Farnesylfarnesylgeraniol → PPi + H+ + 3-Octaprenyl-4-hydroxybenzoate in the cytosol. all-trans-octaprenyl-diphosphate:4-hydroxybenzoate 3-octaprenyltransferase (EC 2.5.1.-, 2.5.1.39), no gene assigned.
- H+ + 3-Octaprenyl-4-hydroxybenzoate → CO2 + 2-Octaprenylphenol in the cytosol. 3-octaprenyl-4-hydroxybenzoate carboxy-lyase (EC 4.1.1.-), no gene assigned.

Genes: 1291734_._4_._peg_._1183, 1291734_._4_._peg_._2145, 1291734_._4_._peg_._528